Valine, leucine and isoleucine biosynthesis in an organism or community that the file does not name
Subsystem of MEint3864 (celawson87/reverseEcology), a genome-scale metabolic model of an organism or community that the file does not name. It holds 3 reactions and 3 genes.
The model file names no subsystems; reactions are grouped by the subsystem or pathway that their identifiers have in BiGG, VMH, KEGG or MetaCyc, so a group may be only a fragment of its pathway.

1. 3-Isopropylmalate:NAD+ oxidoreductase (rxn03062_c), EC 1.1.1.85
   NAD + 3-Isopropylmalate <-> NADH + 2-isopropyl-3-oxosuccinate  (cytosol)
   Genes: MEint3864_CDS_1221

2. 2-Isopropylmalate hydro-lyase (rxn02789_c), EC 4.2.1.33
   2-Isopropylmalate <-> 2-Isopropylmaleate  (cytosol)
   Genes: MEint3864_CDS_964 or MEint3864_CDS_963

3. 3-Isopropylmalate hydro-lyase (rxn02811_c), EC 4.2.1.33
   3-Isopropylmalate <-> 2-Isopropylmaleate  (cytosol)
   Genes: MEint3864_CDS_963 and MEint3864_CDS_964

Genes: MEint3864_CDS_1221, MEint3864_CDS_964, MEint3864_CDS_963